De Novo Triacylglycerol Biosynthesis TG(18:2(9Z,12Z)/18:3(9Z,12Z,15Z)/22:1(13Z)) (SMP0090703, PW091723)

Organism: Rattus norvegicus
Category: Metabolite Pathway / Metabolic

Reactions
1. NADH + Dihydroxyacetone phosphate + Hydrogen Ion => NAD + Glycerol 3-phosphate; enzyme: Glycerol-3-phosphate dehydrogenase [NAD(+)], cytoplasmic (Gpd1l)
2. Linoleoyl-CoA + Glycerol 3-phosphate => Coenzyme A + LPA(18:2(9Z,12Z)/0:0); enzyme: Glycerol-3-phosphate acyltransferase 2, mitochondrial (Gpat2)
3. Transport: LPA(18:2(9Z,12Z)/0:0) [Mitochondrial Outer Membrane] => LPA(18:2(9Z,12Z)/0:0) [Endoplasmic Reticulum Membrane]
4. alpha-Linolenoyl-CoA + LPA(18:2(9Z,12Z)/0:0) => Coenzyme A + PA(18:2(9Z,12Z)/18:3(9Z,12Z,15Z)); enzyme: 1-acylglycerol-3-phosphate O-acyltransferase 1
5. PA(18:2(9Z,12Z)/18:3(9Z,12Z,15Z)) + Water => DG(18:2(9Z,12Z)/18:3(9Z,12Z,15Z)/0:0) + Phosphate; enzyme: Lipin 2
6. DG(18:2(9Z,12Z)/18:3(9Z,12Z,15Z)/0:0) + Erucoyl-CoA => Coenzyme A + TG(18:2(9Z,12Z)/18:3(9Z,12Z,15Z)/22:1(13Z)); enzyme: Diacylglycerol O-acyltransferase (Dgat1)

Linked pathways
Glycolysis via Dihydroxyacetone phosphate

Proteins
Glycerol-3-phosphate dehydrogenase [NAD(+)] (Gpd1l, D3ZAP9); Glycerol-3-phosphate acyltransferase 2, mitochondrial (Gpat2, D3ZI76); 1-acylglycerol-3-phosphate O-acyltransferase 1; Lipin 2; Diacylglycerol O-acyltransferase 1 (Dgat1, Q9ERM3)

Metabolites
Coenzyme A; DG(18:2(9Z,12Z)/18:3(9Z,12Z,15Z)/0:0); Dihydroxyacetone phosphate; Erucoyl-CoA; Glycerol 3-phosphate; Hydrogen Ion; LPA(18:2(9Z,12Z)/0:0); Linoleoyl-CoA; NAD; NADH; PA(18:2(9Z,12Z)/18:3(9Z,12Z,15Z)); Phosphate; TG(18:2(9Z,12Z)/18:3(9Z,12Z,15Z)/22:1(13Z)); Water; alpha-Linolenoyl-CoA

Description
A triglyceride (TG, triacylglycerol, TAG, or triacylglyceride) is an ester derived from glycerol and three fatty acids. Triglycerides are the main constituents of body fat in humans and other animals, as well as vegetable fat. They are also present in the blood to enable the bidirectional transference of adipose fat and blood glucose from the liver, and are a major component of human skin oils (Wikipedia). De novo biosynthesis of triglycerides is also known as the phosphatidic acid pathway, and it is mainly associated with the liver and adipose tissue. All membrane-localized enzymes are coloured dark green in the image. First, dihydroxyacetone phosphate (or glycerone phosphate) from glycolysis is used by the cytosolic enzyme glycerol-3-phosphate dehydrogenase [NAD(+)] to synthesize sn-glycerol 3-phosphate. Second, the mitochondrial outer membrane enzyme glycerol-3-phosphate acyltransferase esterifies an acyl-group to the sn-1 position of sn-glycerol 3-phosphate to form 1-acyl-sn-glycerol 3-phosphate (lysophosphatidic acid or LPA). The next three steps are localized to the endoplasmic reticulum membrane. The enzyme 1-acyl-sn-glycerol-3-phosphate acyltransferase converts LPA into phosphatidic acid (1,2-diacyl-sn-glycerol 3-phosphate) by esterifying an acyl-group to the sn-2 position of the glycerol backbone. Next, magnesium-dependent phosphatidate phosphatase catalyzes the conversion of phosphatidic acid into diacylglycerol. Last, the enzyme diacylglycerol O-acyltransferase synthesizes triacylglycerol from diacylglycerol and a fatty acyl-CoA.

References
PMID 15057822, PMID 22673903